S1SBMLmodel (MolecularBioinformatics/NAD-GSMM): Valine degradation
Organism: Homo sapiens
5 reactions and 9 genes.

1. VALTAm L-Valine + 2-Oxoglutarate --> 3-Methyl-2-oxobutanoicacid + L-Glutamate, EC 2.6.1.42
   2-Oxoglutarate + L-Valine <=> 3-Methyl-2-oxobutanoic acid + L-Glutamate  (unknownCompartment2)
   Genes: BCAT2

2. OIVD2m NAD+ + CoA + 3-Methyl-2-oxobutanoicacid -> NADH + CO2 + 2-Methylpropanoyl-CoA, EC 1.2.4.4, 2.3.1.168, 1.8.1.4
   3-Methyl-2-oxobutanoic acid + CoA + NAD => CO2 + 2-Methylpropanoyl-CoA + NADH  (unknownCompartment2)
   Genes: BCKDHA and BCKDHB and DBT and DLD

3. r0560 2-Methylpropanoyl-CoA + Q --> 2-Methylprop-2-enoyl-CoA + QH2, EC 1.3.8.1
   2-Methylpropanoyl-CoA + Ubiquinone => 2-Methylprop-2-enoyl-CoA + Ubiquinol  (unknownCompartment2)
   Genes: ACADS

4. 3HBCOAHLm (S)-3-Hydroxyisobutyryl-CoA + H2O --> CoA + (S)-3-Hydroxyisobutyrate, EC 3.2.1.4
   (S)-3-Hydroxyisobutyryl-CoA + H2O <=> 3-Hydroxy-2-methylpropanoate + CoA + H  (unknownCompartment2)
   Genes: HIBCH

5. HIBDm (S)-3-Hydroxyisobutyrate + NAD+ --> (S)-Methylmalonatesemialdehyde + NADH + H+, EC 1.1.1.31, 1.1.1.35
   3-Hydroxy-2-methylpropanoate + NAD <=> 2-Methyl-3-oxopropanoate + H + NADH  (unknownCompartment2)
   Genes: HIBADH or HADH

Genes: BCAT2, BCKDHA, BCKDHB, DBT, DLD, ACADS, HIBCH, HIBADH, HADH